One subsystem of SRR9205572.asm1 (Gibbons-Lab/2021_microbiome_course_data), a genome-scale metabolic model of an organism or community that the file does not name: 6 reactions and 4 genes.
The model file names no subsystems; reactions are grouped by the subsystem or pathway that their identifiers have in BiGG, VMH, KEGG or MetaCyc, so a group may be only a fragment of its pathway.

reaction | equation | compartment | EC | gene rule | PMID
Dihydrodipicolinate reductase (NADH) reversible | 2,3-Dihydrodipicolinate + H+ + Nicotinamide adenine dinucleotide - reduced -> Nicotinamide adenine dinucleotide + 2,3,4,5-Tetrahydrodipicolinate | cytosol | 1.3.1.26 | k141_60_168 | -
L-2,3,4,5-tetrahydrodipicolinate N2-acetyltransferase | Acetyl-CoA + H2O + 2,3,4,5-Tetrahydrodipicolinate <-> Coenzyme A + N-Acetyl-L-2-amino-6-oxopimelate | cytosol | 2.3.1.-, 2.3.1.89 | k141_67_43 | -
E N-acetyl-L,L-diaminopimelate aminotransferase | L-Glutamate + N-Acetyl-L-2-amino-6-oxopimelate <-> 2-Oxoglutarate + N6-Acetyl-LL-2,6-diaminoheptanedioate | cytosol | 2.6.1.- | k141_66_158 | -
AACT | Acetyl-CoA + 2-Oxoglutarate + H2O + 2 H+ <-> Coenzyme A + 2 Hydroxybutane 1 2 4 tricarboxylate C7H7O7 | cytosol | - | k141_87_28 | -
HCITI | 2 Hydroxybutane 1 2 4 tricarboxylate C7H7O7 <-> Homoisocitrate C7H7O7 | cytosol | - | - | -
HICITD | Homoisocitrate C7H7O7 + Nicotinamide adenine dinucleotide <-> 2 Oxoadipate + CO2 + 3 H+ + Nicotinamide adenine dinucleotide - reduced | cytosol | - | k141_87_28 | -

Subsystem: Lysine biosynthesis